One subsystem of AGORA2 Bifidobacterium coryneforme DSM 20216, a genome-scale metabolic model of Bifidobacterium coryneforme DSM 20216, version 2.01: 11 reactions and 11 genes.

1. adenylsuccinate lyase, EC 4.3.2.2
   N6-(1,2-Dicarboxyethyl)-AMP ⇌ AMP + Fumarate  (cytosol)
   Genes: g.244860.CDS.327 or g.244860.CDS.327

2. adenylosuccinate lyase, EC 4.3.2.2
   (S)-2-[5-Amino-1-(5-phospho-D-ribosyl)imidazole-4-carboxamido]succinate ⇌ 5-Amino-1-(5-Phospho-D-ribosyl)imidazole-4-carboxamide + Fumarate  (cytosol)
   Genes: g.244860.CDS.327 or g.244860.CDS.327

3. Phosphoribosylaminoimidazolecarboxamide Formyltransferase, EC 2.1.2.3
   10-Formyltetrahydrofolate + 5-Amino-1-(5-Phospho-D-ribosyl)imidazole-4-carboxamide ⇌ 5-Formamido-1-(5-phospho-D-ribosyl)imidazole-4-carboxamide + 5,6,7,8-Tetrahydrofolate  (cytosol)
   Genes: g.244860.CDS.947 and g.244860.CDS.947

4. IMP Cyclohydrolase, EC 2.1.2.3, 3.5.4.10
   H2O + IMP ⇌ 5-Formamido-1-(5-phospho-D-ribosyl)imidazole-4-carboxamide  (cytosol)
   Genes: g.244860.CDS.947 and g.244860.CDS.947

5. Glutamine Phosphoribosyldiphosphate Amidotransferase, EC 2.4.2.14
   L-glutamine + H2O + 5-Phospho-alpha-D-ribose 1-diphosphate → L-glutamate + Diphosphate + 5-Phospho-beta-D-ribosylamine  (cytosol)
   Genes: g.244860.CDS.27 or g.244860.CDS.744

6. phosphoribosylglycinamide synthetase, EC 6.3.4.13
   ATP + Glycine + 5-Phospho-beta-D-ribosylamine → ADP + N1-(5-Phospho-D-ribosyl)glycinamide + H+ + phosphate  (cytosol)
   Genes: g.244860.CDS.444

7. GAR transformylase-T, EC 2.1.2.-
   ATP + Formate + N1-(5-Phospho-D-ribosyl)glycinamide → ADP + N2-Formyl-N1-(5-phospho-D-ribosyl)glycinamide + H+ + phosphate  (cytosol)
   Genes: g.244860.CDS.984

8. Phosphoribosylformylglycinamidine Synthase, EC 6.3.5.3
   ATP + N2-Formyl-N1-(5-phospho-D-ribosyl)glycinamide + L-glutamine + H2O → ADP + 2-(Formamido)-N1-(5-phospho-D-ribosyl)acetamidine + L-glutamate + H+ + phosphate  (cytosol)
   Genes: g.244860.CDS.671 and unknown gene and g.244860.CDS.671

9. phosphoribosylaminoimidazole synthase, EC 6.3.3.1
   ATP + 2-(Formamido)-N1-(5-phospho-D-ribosyl)acetamidine → ADP + 5-amino-1-(5-phospho-D-ribosyl)imidazole + 2 H+ + phosphate  (cytosol)
   Genes: g.244860.CDS.932 or g.244860.CDS.932

10. Phosphoribosylaminoimidazole carboxylase, EC 4.1.1.21
   5-amino-1-(5-phospho-D-ribosyl)imidazole + ATP + Bicarbonate → 5-amino-1-(5-phospho-D-ribosyl)imidazole-4-carboxylate + ADP + H+ + phosphate  (cytosol)
   Genes: g.244860.CDS.866 and g.244860.CDS.174

11. phosphoribosylaminoimidazolesuccinocarboxamide synthase, EC 6.3.2.6
   5-amino-1-(5-phospho-D-ribosyl)imidazole-4-carboxylate + L-aspartate + ATP → (S)-2-[5-Amino-1-(5-phospho-D-ribosyl)imidazole-4-carboxamido]succinate + ADP + H+ + phosphate  (cytosol)
   Genes: g.244860.CDS.498 or g.244860.CDS.932

Subsystem: Purine synthesis